Terpenoid backbone biosynthesis in Homo sapiens
Subsystem of blankName (QuantitativeBiology/ai-hackathon-humangem), a genome-scale metabolic model of Homo sapiens. It holds 18 reactions and 15 genes.

- acetoacetyl-CoA + acetyl-CoA + H2O → CoA + H+ + HMG-CoA in the mitochondria. acetyl-CoA:acetoacetyl-CoA C-acetyltransferase (thioester-hydrolysing, carboxymethyl-forming) (EC 2.3.3.10), encoded by HMGCS2. PMID 11479731, 11087424, 11108725, 1358203, 7893153. Rhea 10188; KEGG R01978; MetaNetX MNXR100660, MNXR107257.
- farnesyl-PP + 7 isopentenyl-pPP → all-trans-decaprenyl-diphosphate + 7 PPi in the cytosol. (2E,6E)-farnesyl-diphosphate:isopentenyl-diphosphate farnesyltranstransferase (adding 7 isopentenyl units) (EC 2.5.1.91), encoded by PDSS1 or PDSS2. Rhea 27802; KEGG R09249; MetaNetX MNXR97778.
- 4-hydroxybenzoate + all-trans-decaprenyl-diphosphate → 3-decaprenyl-4-hydroxybenzoate + PPi in the mitochondria. solanesyl-diphosphate:4-hydroxybenzoate nonaprenyltransferase (EC 2.5.1.39), encoded by COQ2. Rhea 17709; KEGG R07273; MetaNetX MNXR110956.
- 3-decaprenyl-4-hydroxybenzoate + H+ + NADPH + O2 → 3,4-dihydroxy-5-all-trans-decaprenylbenzoate + H2O + NADP+ in the mitochondria. MAR06904 (EC 1.14.13.-), encoded by COQ6.
- 3,4-dihydroxy-5-all-trans-decaprenylbenzoate + SAM → 3-methoxy-4-hydroxy-5-all-trans-decaprenylbenzoate + H+ + SAH in the mitochondria. MAR06905 (EC 2.1.1.114), encoded by COQ3.
- 3-methoxy-4-hydroxy-5-all-trans-decaprenylbenzoate + H+ → 2-methoxy-6-(all-trans-decaprenyl)phenol + CO2 in the mitochondria. MAR06906 (EC 4.1.1.-), no gene assigned.
- 2-methoxy-6-(all-trans-decaprenyl)phenol + H+ + NADPH + O2 → 2-methoxy-6-all trans-decaprenyl-2-methoxy-1,4-benzoquinol + H2O + NADP+ in the mitochondria. MAR06907 (EC 1.14.13.-), encoded by COQ6.
- 2-methoxy-6-all trans-decaprenyl-2-methoxy-1,4-benzoquinol + SAM → 6-methoxy-3-methyl-2-all-trans-decaprenyl-1,4-benzoquinol + H+ + SAH in the mitochondria. MAR06908 (EC 2.1.1.201), encoded by COQ5.
- 6-methoxy-3-methyl-2-all-trans-decaprenyl-1,4-benzoquinol + H+ + NADPH + O2 → 3-demethylubiquinol-10 + H2O + NADP+ in the mitochondria. MAR06909 (EC 1.14.-.-), encoded by COQ7.
- 3-demethylubiquinol-10 + SAM → H+ + SAH + ubiquinol in the mitochondria. MAR06910 (EC 2.1.1.64), encoded by COQ3. MetaNetX MNXR122729.
- farnesylcysteine + H2O + O2 → 2-trans,6-trans-farnesal + cysteine + H2O2 in the cytosol. S-(2E,6E)-farnesyl-L-cysteine oxidase (EC 1.8.3.5, 1.8.3.6), encoded by PCYOX1. Rhea 30231; KEGG R09562; MetaNetX MNXR112981.
- [protein] + cysteine → [protein]-L-cysteine + H2O in the cytosol. MAR07165, no gene assigned.
- [protein]-L-cysteine + farnesyl-PP → PPi + S-farnesyl-protein in the cytosol. farnesyl-diphosphate:protein-cysteine farnesyltransferase (EC 2.5.1.58), encoded by FNTA and FNTB. Rhea 13345; KEGG R09844; MetaNetX MNXR113245.
- H2O + S-farnesyl-protein → [protein C terminal]-S-farnesyl-L-cysteine + protein N terminal in the cytosol. CAAX protease (EC 3.4.22.-), encoded by ZMPSTE24. KEGG R09845; MetaNetX MNXR113246.
- [protein C terminal]-S-farnesyl-L-cysteine + SAM → [protein C terminal]-S-farnesyl-L-cysteine-methyl ester + SAH in the cytosol. S-Adenosyl-L-methionine:protein-C-terminal-S-farnesyl-L-cysteine O-methyltransferase (EC 2.1.1.100), encoded by ICMT. Rhea 21672; KEGG R04496; MetaNetX MNXR108926.
- [protein C terminal]-S-farnesyl-L-cysteine-methyl ester + H2O → protein C terminal + S-[(2E,6E)-farnesyl]-L-cysteine methyl ester in the cytosol. MAR07169, no gene assigned. KEGG R09847; MetaNetX MNXR113248.
- H+ + NADH + phylloquinone → NAD+ + phylloquinol in the cytosol. NADH:phylloquinone oxidoreductase (EC 1.6.5.2), encoded by NQO1. Rhea 74075; KEGG R03816; MetaNetX MNXR108448.
- farnesyl-PP + 5 isopentenyl-pPP → 5 PPi + dehydrodolichol-diphosphate in the endoplasmic reticulum. MAR20098 (EC 2.5.1.87), encoded by DHDDS. Rhea 53008.

Genes: HMGCS2, PDSS1, PDSS2, COQ2, COQ6, COQ3, COQ5, COQ7, FNTA, FNTB, ZMPSTE24, ICMT, PCYOX1, NQO1, DHDDS